One subsystem of AGORA2 Escherichia coli EC1850, a genome-scale metabolic model of Escherichia coli EC1850, version 2.01: 1139 reactions (part 6 of 6).

reaction | equation | compartment | EC | gene rule | PMID
Glucuronate transport in via proton symport SCH 57871 Glucuronide, periplasmatic | proton [periplasm] + SCH 57871 Glucuronide [periplasm] → proton [cytosol] + SCH 57871 Glucuronide [cytosol] | several | - | - | -
beta-glucuronidase reaction product export SCH 57871, periplasmatic | SCH 57871 [cytosol] → SCH 57871 [periplasm] | several | - | - | -
SCH 57871 diffusion extracellular to periplasm | SCH 57871 [extracellular space] ⇌ SCH 57871 [periplasm] | several | - | - | -
selenite diffusion extracellular to periplasm | selenite [extracellular space] ⇌ selenite [periplasm] | several | - | - | -
selenate diffusion extracellular to periplasm | selenate [extracellular space] ⇌ selenate [periplasm] | several | - | - | -
D-serine diffusion extracellular to periplasm | D-serine [extracellular space] ⇌ D-serine [periplasm] | several | - | - | -
d_Serine transport via proton symport, periplasmatic | proton [periplasm] + D-serine [periplasm] ⇌ proton [cytosol] + D-serine [cytosol] | several | - | - | -
L-serine diffusion extracellular to periplasm | L-serine [extracellular space] ⇌ L-serine [periplasm] | several | - | - | -
Major Facilitator (Mfs) Tcdb:2.A.18.8.1, periplasmatic | proton [periplasm] + L-serine [periplasm] → proton [cytosol] + L-serine [cytosol] | several | - | - | -
Major Facilitator (Mfs) Tcdb:2.A.1.44.1, periplasmatic | L-serine [periplasm] ⇌ L-serine [cytosol] | several | - | - | -
Nw 1689 Acyl Glucuronide diffusion extracellular to periplasm | Nw 1689 Acyl Glucuronide [extracellular space] ⇌ Nw 1689 Acyl Glucuronide [periplasm] | several | - | - | -
Glucuronate transport in via proton symport Nw 1689 Acyl Glucuronide, periplasmatic | proton [periplasm] + Nw 1689 Acyl Glucuronide [periplasm] → proton [cytosol] + Nw 1689 Acyl Glucuronide [cytosol] | several | - | - | -
beta-glucuronidase reaction product export Nw 1689 (N-Dealkylated Safinamide), periplasmatic | Nw 1689 (N-Dealkylated Safinamide) [cytosol] → Nw 1689 (N-Dealkylated Safinamide) [periplasm] | several | - | - | -
Nw 1689 (N-Dealkylated Safinamide) diffusion extracellular to periplasm | Nw 1689 (N-Dealkylated Safinamide) [extracellular space] ⇌ Nw 1689 (N-Dealkylated Safinamide) [periplasm] | several | - | - | -
Sulfathiazole Glucuronide diffusion extracellular to periplasm | Sulfathiazole Glucuronide [extracellular space] ⇌ Sulfathiazole Glucuronide [periplasm] | several | - | - | -
Glucuronate transport in via proton symport Sulfathiazole Glucuronide, periplasmatic | proton [periplasm] + Sulfathiazole Glucuronide [periplasm] → proton [cytosol] + Sulfathiazole Glucuronide [cytosol] | several | - | - | -
beta-glucuronidase reaction product export Sulfathiazole, periplasmatic | Sulfathiazole [cytosol] → Sulfathiazole [periplasm] | several | - | - | -
Sulfathiazole diffusion extracellular to periplasm | Sulfathiazole [extracellular space] ⇌ Sulfathiazole [periplasm] | several | - | - | -
Siroheme diffusion extracellular to periplasm | Siroheme [extracellular space] ⇌ Siroheme [periplasm] | several | - | - | -
Siroheme transport via ABC system, periplasmatic | ATP [cytosol] + Water [cytosol] + Siroheme [periplasm] → ADP [cytosol] + proton [cytosol] + hydrogenphosphate [cytosol] + Siroheme [cytosol] | several | - | - | -
simvastatin-acyl-glucuronide diffusion extracellular to periplasm | simvastatin-acyl-glucuronide [extracellular space] ⇌ simvastatin-acyl-glucuronide [periplasm] | several | - | - | -
Glucuronate transport in via proton symport simvastatin-acyl-glucuronide, periplasmatic | proton [periplasm] + simvastatin-acyl-glucuronide [periplasm] → proton [cytosol] + simvastatin-acyl-glucuronide [cytosol] | several | - | - | -
2-Sulfamoylacetylphenol Glucuronide diffusion extracellular to periplasm | 2-Sulfamoylacetylphenol Glucuronide [extracellular space] ⇌ 2-Sulfamoylacetylphenol Glucuronide [periplasm] | several | - | - | -
Glucuronate transport in via proton symport 2-Sulfamoylacetylphenol Glucuronide, periplasmatic | proton [periplasm] + 2-Sulfamoylacetylphenol Glucuronide [periplasm] → proton [cytosol] + 2-Sulfamoylacetylphenol Glucuronide [cytosol] | several | - | - | -
beta-glucuronidase reaction product export 2-Sulfamoylacetylphenol, periplasmatic | 2-Sulfamoylacetylphenol [cytosol] → 2-Sulfamoylacetylphenol [periplasm] | several | - | - | -
2-Sulfamoylacetylphenol diffusion extracellular to periplasm | 2-Sulfamoylacetylphenol [extracellular space] ⇌ 2-Sulfamoylacetylphenol [periplasm] | several | - | - | -
beta-glucuronidase reaction product export simvastatin dihydroxy acid form, periplasmatic | simvastatin dihydroxy acid form [cytosol] → simvastatin dihydroxy acid form [periplasm] | several | - | - | -
simvastatin dihydroxy acid form diffusion extracellular to periplasm | simvastatin dihydroxy acid form [extracellular space] ⇌ simvastatin dihydroxy acid form [periplasm] | several | - | - | -
SN38 glucuronide diffusion extracellular to periplasm | SN38 glucuronide [extracellular space] ⇌ SN38 glucuronide [periplasm] | several | - | - | -
Glucuronate transport in via proton symport SN38 glucuronide, periplasmatic | proton [periplasm] + SN38 glucuronide [periplasm] → proton [cytosol] + SN38 glucuronide [cytosol] | several | - | - | -
beta-glucuronidase reaction product export SN-38 (active metabolite of irinotecan), periplasmatic | SN-38 [cytosol] → SN-38 [periplasm] | several | - | - | -
SN-38 diffusion extracellular to periplasm | SN-38 [extracellular space] ⇌ SN-38 [periplasm] | several | - | - | -
sulfate diffusion extracellular to periplasm | sulfate [extracellular space] ⇌ sulfate [periplasm] | several | - | - | -
sulfate transport in via proton symport, periplasmatic | proton [periplasm] + sulfate [periplasm] ⇌ proton [cytosol] + sulfate [cytosol] | several | - | - | -
sulfate transport via ABC system, periplasmatic | ATP [cytosol] + Water [cytosol] + sulfate [periplasm] → ADP [cytosol] + proton [cytosol] + hydrogenphosphate [cytosol] + sulfate [cytosol] | several | 3.6.3.25 | - | -
Spermidine diffusion extracellular to periplasm | Spermidine [extracellular space] ⇌ Spermidine [periplasm] | several | - | - | -
spermidine transport via ABC system, periplasmatic | ATP [cytosol] + Water [cytosol] + Spermidine [periplasm] → ADP [cytosol] + proton [cytosol] + hydrogenphosphate [cytosol] + Spermidine [cytosol] | several | 3.6.3.31 | - | -
Sulfinpyrazone Glucuronide diffusion extracellular to periplasm | Sulfinpyrazone Glucuronide [extracellular space] ⇌ Sulfinpyrazone Glucuronide [periplasm] | several | - | - | -
Glucuronate transport in via proton symport Sulfinpyrazone Glucuronide, periplasmatic | proton [periplasm] + Sulfinpyrazone Glucuronide [periplasm] → proton [cytosol] + Sulfinpyrazone Glucuronide [cytosol] | several | - | - | -
Sulfinpyrazone Sulfone Glucuronide diffusion extracellular to periplasm | Sulfinpyrazone Sulfone Glucuronide [extracellular space] ⇌ Sulfinpyrazone Sulfone Glucuronide [periplasm] | several | - | - | -
Glucuronate transport in via proton symport Sulfinpyrazone Sulfone Glucuronide, periplasmatic | proton [periplasm] + Sulfinpyrazone Sulfone Glucuronide [periplasm] → proton [cytosol] + Sulfinpyrazone Sulfone Glucuronide [cytosol] | several | - | - | -
beta-glucuronidase reaction product export Sulfinpyrazone Sulfone, periplasmatic | Sulfinpyrazone Sulfone [cytosol] → Sulfinpyrazone Sulfone [periplasm] | several | - | - | -
Sulfinpyrazone Sulfone diffusion extracellular to periplasm | Sulfinpyrazone Sulfone [extracellular space] ⇌ Sulfinpyrazone Sulfone [periplasm] | several | - | - | -
beta-glucuronidase reaction product export Sulfinpyrazone, periplasmatic | Sulfinpyrazone [cytosol] → Sulfinpyrazone [periplasm] | several | - | - | -
Sulfinpyrazone diffusion extracellular to periplasm | Sulfinpyrazone [extracellular space] ⇌ Sulfinpyrazone [periplasm] | several | - | - | -
Sitagliptin M3 (Ether Glucuronide Conjugate Of A Hydroxylated Derivative) diffusion extracellular to periplasm | Sitagliptin M3 (Ether Glucuronide Conjugate Of A Hydroxylated Derivative) [extracellular space] ⇌ Sitagliptin M3 (Ether Glucuronide Conjugate Of A Hydroxylated Derivative) [periplasm] | several | - | - | -
Glucuronate transport in via proton symport Sitagliptin M3 (Ether Glucuronide Conjugate Of A Hydroxylated Derivative), periplasm... <Preview truncated at 128 characters> | proton [periplasm] + Sitagliptin M3 (Ether Glucuronide Conjugate Of A Hydroxylated Derivative) [periplasm] → proton [cytosol] + Sitagliptin M3 (Ether Glucuronide Conjugate Of A Hydroxylated Derivative) [cytosol] | several | - | - | -
Sitagliptin M4 (N-Carbomyl Glucuronide Conjugate) diffusion extracellular to periplasm | Sitagliptin M4 (N-Carbomyl Glucuronide Conjugate) [extracellular space] ⇌ Sitagliptin M4 (N-Carbomyl Glucuronide Conjugate) [periplasm] | several | - | - | -
Glucuronate transport in via proton symport Sitagliptin M4 (N-Carbomyl Glucuronide Conjugate), periplasmatic | proton [periplasm] + Sitagliptin M4 (N-Carbomyl Glucuronide Conjugate) [periplasm] → proton [cytosol] + Sitagliptin M4 (N-Carbomyl Glucuronide Conjugate) [cytosol] | several | - | - | -
beta-glucuronidase reaction product export Sitagliptin, periplasmatic | Sitagliptin [cytosol] → Sitagliptin [periplasm] | several | - | - | -
Sitagliptin diffusion extracellular to periplasm | Sitagliptin [extracellular space] ⇌ Sitagliptin [periplasm] | several | - | - | -
Sucrose diffusion extracellular to periplasm | Sucrose [extracellular space] ⇌ Sucrose [periplasm] | several | - | - | -
sucrose transport via PEP:Pyr PTS, periplasmatic | Phosphoenolpyruvate [cytosol] + Sucrose [periplasm] → Pyruvate [cytosol] + Sucrose 6-phosphate [cytosol] | several | - | - | -
sulfoacetate diffusion extracellular to periplasm | sulfoacetate [extracellular space] ⇌ sulfoacetate [periplasm] | several | - | - | -
sulfoacetate transport via ABC system, periplasmatic | ATP [cytosol] + Water [cytosol] + sulfoacetate [periplasm] → ADP [cytosol] + proton [cytosol] + hydrogenphosphate [cytosol] + sulfoacetate [cytosol] | several | - | - | -
S-4-Hydroxywarfarin Glucuronate diffusion extracellular to periplasm | S-4-Hydroxywarfarin Glucuronate [extracellular space] ⇌ S-4-Hydroxywarfarin Glucuronate [periplasm] | several | - | - | -
Glucuronate transport in via proton symport S-4-Hydroxywarfarin Glucuronate, periplasmatic | S-4-Hydroxywarfarin Glucuronate [periplasm] + proton [periplasm] → S-4-Hydroxywarfarin Glucuronate [cytosol] + proton [cytosol] | several | - | - | -
beta-glucuronidase reaction product export S-4-Hydroxywarfarin, periplasmatic | S-4-Hydroxywarfarin [cytosol] → S-4-Hydroxywarfarin [periplasm] | several | - | - | -
S-4-Hydroxywarfarin diffusion extracellular to periplasm | S-4-Hydroxywarfarin [extracellular space] ⇌ S-4-Hydroxywarfarin [periplasm] | several | - | - | -
S-6-Hydroxywarfarin Glucuronate diffusion extracellular to periplasm | S-6-Hydroxywarfarin Glucuronate [extracellular space] ⇌ S-6-Hydroxywarfarin Glucuronate [periplasm] | several | - | - | -
Glucuronate transport in via proton symport S-6-Hydroxywarfarin Glucuronate, periplasmatic | S-6-Hydroxywarfarin Glucuronate [periplasm] + proton [periplasm] → S-6-Hydroxywarfarin Glucuronate [cytosol] + proton [cytosol] | several | - | - | -
beta-glucuronidase reaction product export S-6-Hydroxywarfarin, periplasmatic | S-6-Hydroxywarfarin [cytosol] → S-6-Hydroxywarfarin [periplasm] | several | - | - | -
S-6-Hydroxywarfarin diffusion extracellular to periplasm | S-6-Hydroxywarfarin [extracellular space] ⇌ S-6-Hydroxywarfarin [periplasm] | several | - | - | -
D-Tagaturonate diffusion extracellular to periplasm | D-Tagaturonate [extracellular space] ⇌ D-Tagaturonate [periplasm] | several | - | - | -
D-Tagaturonate transport via ABC system, periplasmatic | ATP [cytosol] + Water [cytosol] + D-Tagaturonate [periplasm] → ADP [cytosol] + proton [cytosol] + hydrogenphosphate [cytosol] + D-Tagaturonate [cytosol] | several | - | - | -
N-(2-Methyl-3-Chlorophenyl)-Anthranilic Acid diffusion extracellular to periplasm | N-(2-Methyl-3-Chlorophenyl)-Anthranilic Acid [extracellular space] ⇌ N-(2-Methyl-3-Chlorophenyl)-Anthranilic Acid [periplasm] | several | - | - | -
Glucuronate transport in via proton symport N-(2-Methyl-3-Chlorophenyl)-Anthranilic Acid, periplasmatic | proton [periplasm] + N-(2-Methyl-3-Chlorophenyl)-Anthranilic Acid [periplasm] → proton [cytosol] + N-(2-Methyl-3-Chlorophenyl)-Anthranilic Acid [cytosol] | several | - | - | -
Taurine diffusion extracellular to periplasm | Taurine [extracellular space] ⇌ Taurine [periplasm] | several | - | - | -
taurine transport via ABC system, periplasmatic | ATP [cytosol] + Water [cytosol] + Taurine [periplasm] → ADP [cytosol] + proton [cytosol] + hydrogenphosphate [cytosol] + Taurine [cytosol] | several | 3.6.3.36 | - | -
Taurocholate diffusion extracellular to periplasm | taurocholate [extracellular space] ⇌ taurocholate [periplasm] | several | - | - | -
taurochenodeoxycholate diffusion extracellular to periplasm | taurochenodeoxycholate [extracellular space] ⇌ taurochenodeoxycholate [periplasm] | several | - | - | -
Taurodeoxycholic acid diffusion extracellular to periplasm | Taurodeoxycholic acid [extracellular space] ⇌ Taurodeoxycholic acid [periplasm] | several | - | - | -
Troglitazone Glucuronide diffusion extracellular to periplasm | Troglitazone Glucuronide [extracellular space] ⇌ Troglitazone Glucuronide [periplasm] | several | - | - | -
Glucuronate transport in via proton symport Troglitazone Glucuronide, periplasmatic | proton [periplasm] + Troglitazone Glucuronide [periplasm] → proton [cytosol] + Troglitazone Glucuronide [cytosol] | several | - | - | -
beta-glucuronidase reaction product export Troglitazone, periplasmatic | Troglitazone [cytosol] → Troglitazone [periplasm] | several | - | - | -
Troglitazone diffusion extracellular to periplasm | Troglitazone [extracellular space] ⇌ Troglitazone [periplasm] | several | - | - | -
Tetrahydrofolate secretion, periplasmatic | 5,6,7,8-Tetrahydrofolate [cytosol] → 5,6,7,8-Tetrahydrofolate [periplasm] | several | - | - | -
5,6,7,8-Tetrahydrofolate diffusion extracellular to periplasm | 5,6,7,8-Tetrahydrofolate [extracellular space] ⇌ 5,6,7,8-Tetrahydrofolate [periplasm] | several | - | - | -
Thiamin diffusion extracellular to periplasm | Thiamin [extracellular space] ⇌ Thiamin [periplasm] | several | - | - | -
thiamine transport via ABC system, periplasmatic | ATP [cytosol] + Water [cytosol] + Thiamin [periplasm] → ADP [cytosol] + proton [cytosol] + hydrogenphosphate [cytosol] + Thiamin [cytosol] | several | - | - | -
Thiamine export via diffusion, periplasmatic | Thiamin [cytosol] → Thiamin [periplasm] | several | - | - | -
L-threonine diffusion extracellular to periplasm | L-threonine [extracellular space] ⇌ L-threonine [periplasm] | several | - | - | -
L-threonine reversible transport via proton symport, periplasmatic | proton [periplasm] + L-threonine [periplasm] ⇌ proton [cytosol] + L-threonine [cytosol] | several | - | - | -
beta-glucuronidase reaction product export thiomethyl-sulphoxide-conjugate-acetaminophen, periplasmatic | thiomethyl-sulphoxide-conjugate-acetaminophen [cytosol] → thiomethyl-sulphoxide-conjugate-acetaminophen [periplasm] | several | - | - | -
thiomethyl-sulphoxide-conjugate-acetaminophen diffusion extracellular to periplasm | thiomethyl-sulphoxide-conjugate-acetaminophen [extracellular space] ⇌ thiomethyl-sulphoxide-conjugate-acetaminophen [periplasm] | several | - | - | -
Thymidine diffusion extracellular to periplasm | Thymidine [extracellular space] ⇌ Thymidine [periplasm] | several | - | - | -
Thymidine Transport in via Proton Symport Reversible, periplasmatic | proton [periplasm] + Thymidine [periplasm] ⇌ proton [cytosol] + Thymidine [cytosol] | several | - | - | -
Thymidine Transport in via Sodium Symport, periplasmatic | Sodium [periplasm] + Thymidine [periplasm] → Sodium [cytosol] + Thymidine [cytosol] | several | - | - | -
beta-glucuronidase reaction product export Tolfenamic Acid 1A, periplasmatic | Tolfenamic Acid 1A [cytosol] → Tolfenamic Acid 1A [periplasm] | several | - | - | -
Tolfenamic Acid 1A diffusion extracellular to periplasm | Tolfenamic Acid 1A [extracellular space] ⇌ Tolfenamic Acid 1A [periplasm] | several | - | - | -
beta-glucuronidase reaction product export Tolfenamic Acid 1B, periplasmatic | Tolfenamic Acid 1B [cytosol] → Tolfenamic Acid 1B [periplasm] | several | - | - | -
Tolfenamic Acid 1B diffusion extracellular to periplasm | Tolfenamic Acid 1B [extracellular space] ⇌ Tolfenamic Acid 1B [periplasm] | several | - | - | -
beta-glucuronidase reaction product export Tolfenamic Acid 1X, periplasmatic | Tolfenamic Acid 1X [cytosol] → Tolfenamic Acid 1X [periplasm] | several | - | - | -
Tolfenamic Acid 1X diffusion extracellular to periplasm | Tolfenamic Acid 1X [extracellular space] ⇌ Tolfenamic Acid 1X [periplasm] | several | - | - | -
beta-glucuronidase reaction product export Tolfenamic Acid 2A, periplasmatic | Tolfenamic Acid 2A [cytosol] → Tolfenamic Acid 2A [periplasm] | several | - | - | -
Tolfenamic Acid 2A diffusion extracellular to periplasm | Tolfenamic Acid 2A [extracellular space] ⇌ Tolfenamic Acid 2A [periplasm] | several | - | - | -
beta-glucuronidase reaction product export Tolfenamic Acid 2, periplasmatic | Tolfenamic Acid 2 [cytosol] → Tolfenamic Acid 2 [periplasm] | several | - | - | -
Tolfenamic Acid 2 diffusion extracellular to periplasm | Tolfenamic Acid 2 [extracellular space] ⇌ Tolfenamic Acid 2 [periplasm] | several | - | - | -
beta-glucuronidase reaction product export Tolfenamic Acid 3, periplasmatic | Tolfenamic Acid 3 [cytosol] → Tolfenamic Acid 3 [periplasm] | several | - | - | -
Tolfenamic Acid 3 diffusion extracellular to periplasm | Tolfenamic Acid 3 [extracellular space] ⇌ Tolfenamic Acid 3 [periplasm] | several | - | - | -
beta-glucuronidase reaction product export Tolfenamic Acid 4, periplasmatic | Tolfenamic Acid 4 [cytosol] → Tolfenamic Acid 4 [periplasm] | several | - | - | -
Tolfenamic Acid 4 diffusion extracellular to periplasm | Tolfenamic Acid 4 [extracellular space] ⇌ Tolfenamic Acid 4 [periplasm] | several | - | - | -
N-(2-Hydroxymethyl-3-Chlorophenyl)-Anthranilic Acid  diffusion extracellular to periplasm | N-(2-Hydroxymethyl-3-Chlorophenyl)-Anthranilic Acid [extracellular space] ⇌ N-(2-Hydroxymethyl-3-Chlorophenyl)-Anthranilic Acid [periplasm] | several | - | - | -
Glucuronate transport in via proton symport N-(2-Hydroxymethyl-3-Chlorophenyl)-Anthranilic Acid, periplasmatic | proton [periplasm] + N-(2-Hydroxymethyl-3-Chlorophenyl)-Anthranilic Acid [periplasm] → proton [cytosol] + N-(2-Hydroxymethyl-3-Chlorophenyl)-Anthranilic Acid [cytosol] | several | - | - | -
N-(2-Hydroxymethyl-3-Chloro-4-Hydroxyphenyl)-Anthranilic Acid  diffusion extracellular to periplasm | N-(2-Hydroxymethyl-3-Chloro-4-Hydroxyphenyl)-Anthranilic Acid [extracellular space] ⇌ N-(2-Hydroxymethyl-3-Chloro-4-Hydroxyphenyl)-Anthranilic Acid [periplasm] | several | - | - | -
Glucuronate transport in via proton symport N-(2-Hydroxymethyl-3-Chloro-4-Hydroxyphenyl)-Anthranilic Acid, periplasmatic | proton [periplasm] + N-(2-Hydroxymethyl-3-Chloro-4-Hydroxyphenyl)-Anthranilic Acid [periplasm] → proton [cytosol] + N-(2-Hydroxymethyl-3-Chloro-4-Hydroxyphenyl)-Anthranilic Acid [cytosol] | several | - | - | -
N-(2-Formyl-3-Chlorophenyl) Anthranilic Acid  diffusion extracellular to periplasm | N-(2-Formyl-3-Chlorophenyl) Anthranilic Acid [extracellular space] ⇌ N-(2-Formyl-3-Chlorophenyl) Anthranilic Acid [periplasm] | several | - | - | -
Glucuronate transport in via proton symport N-(2-Formyl-3-Chlorophenyl) Anthranilic Acid, periplasmatic | proton [periplasm] + N-(2-Formyl-3-Chlorophenyl) Anthranilic Acid [periplasm] → proton [cytosol] + N-(2-Formyl-3-Chlorophenyl) Anthranilic Acid [cytosol] | several | - | - | -
Tolfenamic Acid M4A diffusion extracellular to periplasm | Tolfenamic Acid M4A [extracellular space] ⇌ Tolfenamic Acid M4A [periplasm] | several | - | - | -
Glucuronate transport in via proton symport Tolfenamic Acid M4A, periplasmatic | proton [periplasm] + Tolfenamic Acid M4A [periplasm] → proton [cytosol] + Tolfenamic Acid M4A [cytosol] | several | - | - | -
N-(2-Methyl-3- Chloro-4-Hydroxyphenyl)-Anthranilic Acid  diffusion extracellular to periplasm | N-(2-Methyl-3- Chloro-4-Hydroxyphenyl)-Anthranilic Acid [extracellular space] ⇌ N-(2-Methyl-3- Chloro-4-Hydroxyphenyl)-Anthranilic Acid [periplasm] | several | - | - | -
Glucuronate transport in via proton symport N-(2-Methyl-3- Chloro-4-Hydroxyphenyl)-Anthranilic Acid, periplasmatic | proton [periplasm] + N-(2-Methyl-3- Chloro-4-Hydroxyphenyl)-Anthranilic Acid [periplasm] → proton [cytosol] + N-(2-Methyl-3- Chloro-4-Hydroxyphenyl)-Anthranilic Acid [cytosol] | several | - | - | -
Tolfenamic Acid M5A diffusion extracellular to periplasm | Tolfenamic Acid M5A [extracellular space] ⇌ Tolfenamic Acid M5A [periplasm] | several | - | - | -
Glucuronate transport in via proton symport Tolfenamic Acid M5A, periplasmatic | proton [periplasm] + Tolfenamic Acid M5A [periplasm] → proton [cytosol] + Tolfenamic Acid M5A [cytosol] | several | - | - | -
Tolfenamic Acid M5B diffusion extracellular to periplasm | Tolfenamic Acid M5B [extracellular space] ⇌ Tolfenamic Acid M5B [periplasm] | several | - | - | -
Glucuronate transport in via proton symport Tolfenamic Acid M5B, periplasmatic | proton [periplasm] + Tolfenamic Acid M5B [periplasm] → proton [cytosol] + Tolfenamic Acid M5B [cytosol] | several | - | - | -
N-(2-Methyl-3-Chloro-5-Hydroxyphenyl)-Anthranilic Acid  diffusion extracellular to periplasm | N-(2-Methyl-3-Chloro-5-Hydroxyphenyl)-Anthranilic Acid [extracellular space] ⇌ N-(2-Methyl-3-Chloro-5-Hydroxyphenyl)-Anthranilic Acid [periplasm] | several | - | - | -
Glucuronate transport in via proton symport N-(2-Methyl-3-Chloro-5-Hydroxyphenyl)-Anthranilic Acid, periplasmatic | proton [periplasm] + N-(2-Methyl-3-Chloro-5-Hydroxyphenyl)-Anthranilic Acid [periplasm] → proton [cytosol] + N-(2-Methyl-3-Chloro-5-Hydroxyphenyl)-Anthranilic Acid [cytosol] | several | - | - | -
beta-glucuronidase reaction product export N-(2-Methyl-3-Chloro-5-Hydroxyphenyl)-Anthranilic Acid, periplasmatic | N-(2-Methyl-3-Chloro-5-Hydroxyphenyl)-Anthranilic Acid [cytosol] → N-(2-Methyl-3-Chloro-5-Hydroxyphenyl)-Anthranilic Acid [periplasm] | several | - | - | -
N-(2-Carboxy-3-Chlorophenyl)-Anthranilic Acid  diffusion extracellular to periplasm | N-(2-Carboxy-3-Chlorophenyl)-Anthranilic Acid [extracellular space] ⇌ N-(2-Carboxy-3-Chlorophenyl)-Anthranilic Acid [periplasm] | several | - | - | -
Glucuronate transport in via proton symport N-(2-Carboxy-3-Chlorophenyl)-Anthranilic Acid, periplasmatic | proton [periplasm] + N-(2-Carboxy-3-Chlorophenyl)-Anthranilic Acid [periplasm] → proton [cytosol] + N-(2-Carboxy-3-Chlorophenyl)-Anthranilic Acid [cytosol] | several | - | - | -
N-(2-Methyl-3-Chloro-4-Metoxyphenyl)-Anthranilic Acid  diffusion extracellular to periplasm | N-(2-Methyl-3-Chloro-4-Metoxyphenyl)-Anthranilic Acid [extracellular space] ⇌ N-(2-Methyl-3-Chloro-4-Metoxyphenyl)-Anthranilic Acid [periplasm] | several | - | - | -
Glucuronate transport in via proton symport N-(2-Methyl-3-Chloro-4-Metoxyphenyl)-Anthranilic Acid, periplasmatic | proton [periplasm] + N-(2-Methyl-3-Chloro-4-Metoxyphenyl)-Anthranilic Acid [periplasm] → proton [cytosol] + N-(2-Methyl-3-Chloro-4-Metoxyphenyl)-Anthranilic Acid [cytosol] | several | - | - | -
beta-glucuronidase reaction product export Tolfenamic Acid, periplasmatic | Tolfenamic Acid [cytosol] → Tolfenamic Acid [periplasm] | several | - | - | -
Tolfenamic Acid diffusion extracellular to periplasm | Tolfenamic Acid [extracellular space] ⇌ Tolfenamic Acid [periplasm] | several | - | - | -
Telmisartan Glucuronide diffusion extracellular to periplasm | Telmisartan Glucuronide [extracellular space] ⇌ Telmisartan Glucuronide [periplasm] | several | - | - | -
Glucuronate transport in via proton symport Telmisartan Glucuronide, periplasmatic | proton [periplasm] + Telmisartan Glucuronide [periplasm] → proton [cytosol] + Telmisartan Glucuronide [cytosol] | several | - | - | -
beta-glucuronidase reaction product export Telmisartan, periplasmatic | Telmisartan [cytosol] → Telmisartan [periplasm] | several | - | - | -
Telmisartan diffusion extracellular to periplasm | Telmisartan [extracellular space] ⇌ Telmisartan [periplasm] | several | - | - | -
beta-glucuronidase reaction product export thiomethyl-conjugate-acetaminophen, periplasmatic | thiomethyl-conjugate-acetaminophen [cytosol] → thiomethyl-conjugate-acetaminophen [periplasm] | several | - | - | -
thiomethyl-conjugate-acetaminophen diffusion extracellular to periplasm | thiomethyl-conjugate-acetaminophen [extracellular space] ⇌ thiomethyl-conjugate-acetaminophen [periplasm] | several | - | - | -
Trimethylamine N-oxide diffusion extracellular to periplasm | Trimethylamine N-oxide [extracellular space] ⇌ Trimethylamine N-oxide [periplasm] | several | - | - | -
trimethylamine diffusion extracellular to periplasm | trimethylamine [extracellular space] ⇌ trimethylamine [periplasm] | several | - | - | -
Tolcapone N-Acetyl Amino Glucuronide diffusion extracellular to periplasm | Tolcapone N-Acetyl Amino Glucuronide [extracellular space] ⇌ Tolcapone N-Acetyl Amino Glucuronide [periplasm] | several | - | - | -
Glucuronate transport in via proton symport Tolcapone N-Acetyl Amino Glucuronide, periplasmatic | proton [periplasm] + Tolcapone N-Acetyl Amino Glucuronide [periplasm] → proton [cytosol] + Tolcapone N-Acetyl Amino Glucuronide [cytosol] | several | - | - | -
beta-glucuronidase reaction product export Tolcapone N-Acetyl Amino Metabolite, periplasmatic | Tolcapone N-Acetyl Amino Metabolite [cytosol] → Tolcapone N-Acetyl Amino Metabolite [periplasm] | several | - | - | -
Tolcapone N-Acetyl Amino Metabolite diffusion extracellular to periplasm | Tolcapone N-Acetyl Amino Metabolite [extracellular space] ⇌ Tolcapone N-Acetyl Amino Metabolite [periplasm] | several | - | - | -
Tolcapone Amine Glucuronide diffusion extracellular to periplasm | Tolcapone Amine Glucuronide [extracellular space] ⇌ Tolcapone Amine Glucuronide [periplasm] | several | - | - | -
Glucuronate transport in via proton symport Tolcapone Amine Glucuronide, periplasmatic | proton [periplasm] + Tolcapone Amine Glucuronide [periplasm] → proton [cytosol] + Tolcapone Amine Glucuronide [cytosol] | several | - | - | -
beta-glucuronidase reaction product export Tolcapone Amine Derivative, periplasmatic | Tolcapone Amine Derivative [cytosol] → Tolcapone Amine Derivative [periplasm] | several | - | - | -
Tolcapone Amine Derivative diffusion extracellular to periplasm | Tolcapone Amine Derivative [extracellular space] ⇌ Tolcapone Amine Derivative [periplasm] | several | - | - | -
Tolcapone 3-Beta-D-Glucuronide diffusion extracellular to periplasm | Tolcapone 3-Beta-D-Glucuronide [extracellular space] ⇌ Tolcapone 3-Beta-D-Glucuronide [periplasm] | several | - | - | -
Glucuronate transport in via proton symport Tolcapone 3-Beta-D-Glucuronide, periplasmatic | proton [periplasm] + Tolcapone 3-Beta-D-Glucuronide [periplasm] → proton [cytosol] + Tolcapone 3-Beta-D-Glucuronide [cytosol] | several | - | - | -
beta-glucuronidase reaction product export Tolcapone?Ñ?è, periplasmatic | Tolcapone [cytosol] → Tolcapone [periplasm] | several | - | - | -
Tolcapone?Ñ?è diffusion extracellular to periplasm | Tolcapone [extracellular space] ⇌ Tolcapone [periplasm] | several | - | - | -
beta-glucuronidase reaction product export Tempol Hydroxylamine, periplasmatic | Tempol Hydroxylamine [cytosol] → Tempol Hydroxylamine [periplasm] | several | - | - | -
Tempol Hydroxylamine diffusion extracellular to periplasm | Tempol Hydroxylamine [extracellular space] ⇌ Tempol Hydroxylamine [periplasm] | several | - | - | -
Tempol 1-O-Glucuronide And 4-O-Glucoside diffusion extracellular to periplasm | Tempol 1-O-Glucuronide And 4-O-Glucoside [extracellular space] ⇌ Tempol 1-O-Glucuronide And 4-O-Glucoside [periplasm] | several | - | - | -
Glucuronate transport in via proton symport Tempol 1-O-Glucuronide And 4-O-Glucoside, periplasmatic | proton [periplasm] + Tempol 1-O-Glucuronide And 4-O-Glucoside [periplasm] → proton [cytosol] + Tempol 1-O-Glucuronide And 4-O-Glucoside [cytosol] | several | - | - | -
Tempol 4-O-Glucuronide diffusion extracellular to periplasm | Tempol 4-O-Glucuronide [extracellular space] ⇌ Tempol 4-O-Glucuronide [periplasm] | several | - | - | -
Glucuronate transport in via proton symport Tempol 4-O-Glucuronide, periplasmatic | proton [periplasm] + Tempol 4-O-Glucuronide [periplasm] → proton [cytosol] + Tempol 4-O-Glucuronide [cytosol] | several | - | - | -
beta-glucuronidase reaction product export Tempol 4-O-Glucoside, periplasmatic | Tempol 4-O-Glucoside [cytosol] → Tempol 4-O-Glucoside [periplasm] | several | - | - | -
Tempol 4-O-Glucoside diffusion extracellular to periplasm | Tempol 4-O-Glucoside [extracellular space] ⇌ Tempol 4-O-Glucoside [periplasm] | several | - | - | -
Trehalose diffusion extracellular to periplasm | Trehalose [extracellular space] ⇌ Trehalose [periplasm] | several | - | - | -
trehalose transport via PEP:Pyr PTS, periplasmatic | Phosphoenolpyruvate [cytosol] + Trehalose [periplasm] → Pyruvate [cytosol] + alpha,alpha-Trehalose 6-phosphate [cytosol] | several | 2.7.1.69 | - | -
L-tryptophan diffusion extracellular to periplasm | L-tryptophan [extracellular space] ⇌ L-tryptophan [periplasm] | several | - | - | -
L-tryptophan reversible transport via proton symport, periplasmatic | proton [periplasm] + L-tryptophan [periplasm] ⇌ proton [cytosol] + L-tryptophan [cytosol] | several | - | - | -
thiomethyl-sulphoxide-acetaminophen-glucuronide diffusion extracellular to periplasm | thiomethyl-sulphoxide-acetaminophen-glucuronide [extracellular space] ⇌ thiomethyl-sulphoxide-acetaminophen-glucuronide [periplasm] | several | - | - | -
Glucuronate transport in via proton symport thiomethyl-sulphoxide-acetaminophen-glucuronide, periplasmatic | proton [periplasm] + thiomethyl-sulphoxide-acetaminophen-glucuronide [periplasm] → proton [cytosol] + thiomethyl-sulphoxide-acetaminophen-glucuronide [cytosol] | several | - | - | -
thiosulfate(2-) diffusion extracellular to periplasm | thiosulfate(2-) [extracellular space] ⇌ thiosulfate(2-) [periplasm] | several | - | - | -
thiosulfate transport via ABC system, periplasmatic | ATP [cytosol] + Water [cytosol] + thiosulfate(2-) [periplasm] → ADP [cytosol] + proton [cytosol] + hydrogenphosphate [cytosol] + thiosulfate(2-) [cytosol] | several | 3.6.3.25 | - | -
tetradecanoate (n-C14:0) diffusion extracellular to periplasm | tetradecanoate (n-C14:0) [extracellular space] ⇌ tetradecanoate (n-C14:0) [periplasm] | several | - | - | -
Tetradecanoate transport via proton symport, periplasmatic | proton [periplasm] + tetradecanoate (n-C14:0) [periplasm] → proton [cytosol] + tetradecanoate (n-C14:0) [cytosol] | several | - | - | -
L-tyrosine diffusion extracellular to periplasm | L-tyrosine [extracellular space] ⇌ L-tyrosine [periplasm] | several | - | - | -
L-tyrosine reversible transport via proton symport, periplasmatic | proton [periplasm] + L-tyrosine [periplasm] ⇌ proton [cytosol] + L-tyrosine [cytosol] | several | - | - | -
uracil diffusion extracellular to periplasm | uracil [extracellular space] ⇌ uracil [periplasm] | several | - | - | -
uracil transport in via proton symport, periplasmatic | proton [periplasm] + uracil [periplasm] → proton [cytosol] + uracil [cytosol] | several | - | - | -
Uridine diffusion extracellular to periplasm | Uridine [extracellular space] ⇌ Uridine [periplasm] | several | - | - | -
Uridine Transport in via Proton Symport Reversible, periplasmatic | proton [periplasm] + Uridine [periplasm] ⇌ proton [cytosol] + Uridine [cytosol] | several | - | - | -
Uridine Transport in via Sodium Symport, periplasmatic | Sodium [periplasm] + Uridine [periplasm] → Sodium [cytosol] + Uridine [cytosol] | several | - | - | -
L-valine diffusion extracellular to periplasm | L-valine [extracellular space] ⇌ L-valine [periplasm] | several | - | - | -
L-valine transport via ABC system, periplasmatic | ATP [cytosol] + Water [cytosol] + L-valine [periplasm] → ADP [cytosol] + proton [cytosol] + hydrogenphosphate [cytosol] + L-valine [cytosol] | several | - | - | -
L-valine reversible transport via proton symport, periplasmatic | proton [periplasm] + L-valine [periplasm] ⇌ proton [cytosol] + L-valine [cytosol] | several | - | - | -
Xanthine diffusion extracellular to periplasm | Xanthine [extracellular space] ⇌ Xanthine [periplasm] | several | - | - | -
xanthine transport in via proton symport, periplasmatic | proton [periplasm] + Xanthine [periplasm] → proton [cytosol] + Xanthine [cytosol] | several | - | - | -
aldehydo-D-xylose diffusion extracellular to periplasm | aldehydo-D-xylose [extracellular space] ⇌ aldehydo-D-xylose [periplasm] | several | - | - | -
D-xylose transport via ABC system, periplasmatic | ATP [cytosol] + Water [cytosol] + aldehydo-D-xylose [periplasm] → ADP [cytosol] + proton [cytosol] + hydrogenphosphate [cytosol] + aldehydo-D-xylose [cytosol] | several | - | - | -
D-Xylose Reversible Transport, periplasmatic | aldehydo-D-xylose [periplasm] ⇌ aldehydo-D-xylose [cytosol] | several | - | - | -
Zinc diffusion extracellular to periplasm | Zinc [extracellular space] ⇌ Zinc [periplasm] | several | - | - | -
zinc transport via ABC system, periplasmatic | ATP [cytosol] + Water [cytosol] + Zinc [periplasm] → ADP [cytosol] + proton [cytosol] + hydrogenphosphate [cytosol] + Zinc [cytosol] | several | 3.6.3.5 | - | -

Subsystem: Transport, periplasmatic